# Acarbose and validamycin biosynthesis - Citrobacter sp. CRE-46
KEGG pathway cie00525
Organism: Citrobacter sp. CRE-46 (Prokaryotes > Bacteria > Enterobacteria > Citrobacter)
The steps and any description are KEGG's general ones. This genome's genes are matched to them by orthology.
Class: Metabolism > Biosynthesis of other secondary metabolites

[Reactions]
  D-Glucose 1-phosphate => dTDP-glucose. dTTP + D-Glucose 1-phosphate <=> Diphosphate + dTDP-glucose (R02328, EC 2.7.7.24). Catalysed by glucose-1-phosphate thymidylyltransferase: AN232_31125, AN232_13705.
  dTDP-glucose => dTDP-4-oxo-6-deoxy-D-glucose. dTDP-glucose <=> dTDP-4-oxo-6-deoxy-D-glucose + H2O (R06513, EC 4.2.1.46). Catalysed by dTDP-glucose 4,6-dehydratase: rfbB (AN232_31135), rfbB (AN232_13695).

[Compounds on the reference map, across all species]
D-Glucose 1-phosphate; dTDP-glucose; dTDP-4-amino-4,6-dideoxy-D-glucose; Acarbose; dTDP-4-oxo-6-deoxy-D-glucose; Validamycin A; 2-epi-5-epi-Valiolone; 2-epi-5-epi-Valiolone 7-phosphate; 5-epi-Valiolone 7-phosphate; 5-epi-Valiolone; 2-Keto-5-epi-valiolone; Valienone; Valienone 7-phosphate; Salbostatin; Cetoniacytone A; Validoxylamine A; alpha-D-Sedoheptulopyranose 7-phosphate; Acarbose 7IV-phosphate; 5-epi-Valiolol 7-phosphate; 1-epi-Valienol 7-phosphate; 1,7-Diphospho-1-epi-valienol; NDP-1-epi-valienol 7-phosphate; dTDP-acarviose-7-phosphate; 1-epi-Valienol 1-phosphate; NDP-1-epi-valienol; Salbostatin 6'-phosphate; Validamine 7-phosphate; Validone 7-phosphate; Validoxylamine A 7'-phosphate; 2-Amino-5-epi-valiolone; 2-Aminovalienone; Cetoniacytone B; Validamycin B; Valienol 1-phosphate; GDP-valienol; Valienol 7-phosphate

[Related pathways]
  Pentose phosphate pathway; Amino sugar and nucleotide sugar metabolism
